One subsystem of Lactobacillus reuteri strain MD IIE-43 (Tjmoutinho/Lactobacillus), a genome-scale metabolic model of Limosilactobacillus reuteri: 7 reactions and 4 genes.
The model file names no subsystems; reactions are grouped by the subsystem or pathway that their identifiers have in BiGG, VMH, KEGG or MetaCyc, so a group may be only a fragment of its pathway.

1. N6-Acetyl-LL-2,6-diaminoheptanedioate amidohydrolase, EC 3.5.1.47
   H2O + N-acetyl-LL-2,6-diaminopimelate <-> Acetate + LL-2,6-Diaminopimelate  (cytosol)
   Genes: 1598_._283_._peg_._342

2. LL-2,6-Diaminoheptanedioate 2-epimerase, EC 5.1.1.7
   LL-2,6-Diaminopimelate <-> meso-2,6-Diaminopimelate  (cytosol)
   Genes: 1598_._283_._peg_._346

3. meso-2,6-diaminoheptanedioate carboxy-lyase (L-lysine-forming), EC 4.1.1.20
   H+ + meso-2,6-Diaminopimelate <-> CO2 + L-Lysine  (cytosol)
   Genes: 1598_._283_._peg_._344

4. UDP-N-acetylmuramoyl-L-alanyl-D-glutamate:(L)-meso-2,6-diaminoheptanedioate gamma-ligase (ADP-forming), EC 6.3.2.13
   ATP + meso-2,6-Diaminopimelate + UDP-N-acetylmuramoyl-L-alanyl-D-glutamate -> ADP + Phosphate + H+ + UDP-N-acetylmuramoyl-L-alanyl-D-gamma-glutamyl-meso-2-6-diaminopimelate  (cytosol)

5. UDP-N-acetylmuramoyl-L-alanyl-D-glutamyl-meso-2,6-diaminoheptanedioate:D-alanyl-D-alanine ligase(ADP-forming), EC 6.3.2.10, 6.3.2.15
   ATP + Ala-Ala + UDP-N-acetylmuramoyl-L-alanyl-D-gamma-glutamyl-meso-2-6-diaminopimelate -> ADP + Phosphate + H+ + UDP-N-acetylmuramoyl-L-alanyl-D-glutamyl-6-carboxy-L-lysyl-D-alanyl- D-alanine  (cytosol)

6. rxn03012, EC 3.5.99.-
   L-2-Amino-6-oxopimelate -> H2O + H+ + tetrahydrodipicolinate  (cytosol)

7. Acetyl-CoA:L-2,3,4,5-tetrahydrodipicolinate N2-acetyltransferase, EC 2.3.1.89
   H2O + Acetyl-CoA + tetrahydrodipicolinate <-> CoA + L-2-Acetamido-6-oxopimelate  (cytosol)
   Genes: 1598_._283_._peg_._343

Genes: 1598_._283_._peg_._343, 1598_._283_._peg_._346, 1598_._283_._peg_._342, 1598_._283_._peg_._344

Subsystem: Lysine biosynthesis